A KEGG organism pathway
Organism: Thermosynechococcus sp. TA-1 (Prokaryotes > Bacteria > Cyanobacteriota > Thermosynechococcus)
The steps and any description are KEGG's general ones. This genome's genes are matched to them by orthology.
Only part of this genome's gene assignments is listed here.

Reaction sequence 1 (genes listed for only part of it):
1) D-Fructose 6-phosphate => D-Glucosamine 6-phosphate. L-Glutamine + D-Fructose 6-phosphate <=> L-Glutamate + D-Glucosamine 6-phosphate (R00768, EC 2.6.1.16). Catalysed by glutamine---fructose-6-phosphate transaminase (isomerizing): glmS (JW907_11800).
2) D-Glucosamine 6-phosphate <=> alpha-D-Glucosamine 1-phosphate. Reaction R02060.
3) alpha-D-Glucosamine 1-phosphate => N-Acetyl-alpha-D-glucosamine 1-phosphate. Acetyl-CoA + alpha-D-Glucosamine 1-phosphate <=> CoA + N-Acetyl-alpha-D-glucosamine 1-phosphate (R05332, EC 2.3.1.157). Catalysed by bifunctional UDP-N-acetylglucosamine pyrophosphorylase / glucosamine-1-phosphate N-acetyltransferase: glmU (JW907_10575).
4) N-Acetyl-alpha-D-glucosamine 1-phosphate => UDP-N-acetyl-alpha-D-glucosamine. UTP + N-Acetyl-alpha-D-glucosamine 1-phosphate <=> Diphosphate + UDP-N-acetyl-alpha-D-glucosamine (R00416, EC 2.7.7.23). Catalysed by bifunctional UDP-N-acetylglucosamine pyrophosphorylase / glucosamine-1-phosphate N-acetyltransferase: glmU.
5) UDP-N-acetyl-alpha-D-glucosamine => UDP-N-acetyl-3-(1-carboxyvinyl)-D-glucosamine. Phosphoenolpyruvate + UDP-N-acetyl-alpha-D-glucosamine <=> UDP-N-acetyl-3-(1-carboxyvinyl)-D-glucosamine + Orthophosphate (R00660, EC 2.5.1.7). Catalysed by UDP-N-acetylglucosamine 1-carboxyvinyltransferase: murA (JW907_05180).
6) UDP-N-acetyl-3-(1-carboxyvinyl)-D-glucosamine => UDP-N-acetylmuramate. UDP-N-acetylmuramate + NAD+ <=> UDP-N-acetyl-3-(1-carboxyvinyl)-D-glucosamine + NADH + H+ (R03191, EC 1.3.1.98). Catalysed by UDP-N-acetylmuramate dehydrogenase: murB (JW907_03375). Alternatively: UDP-N-acetylmuramate + NADP+ <=> UDP-N-acetyl-3-(1-carboxyvinyl)-D-glucosamine + NADPH + H+ (R03192, EC 1.3.1.98). Catalysed by UDP-N-acetylmuramate dehydrogenase: murB.

Further reactions:
* alpha-D-Glucose => alpha-D-Glucose 6-phosphate. ATP + alpha-D-Glucose <=> ADP + alpha-D-Glucose 6-phosphate (R01786, EC 2.7.1.2). Catalysed by glucokinase: JW907_10825.
* UDP-glucuronate <=> UDP-D-galacturonate (R01385, EC 5.1.3.6). Catalysed by UDP-glucuronate 4-epimerase: JW907_03970.
* UDP-glucose <=> UDP-alpha-D-galactose (R00291, EC 5.1.3.2). Catalysed by UDP-glucose 4-epimerase: galE (JW907_08475).
* UDP-N-acetyl-alpha-D-glucosamine <=> UDP-N-acetyl-D-mannosamine (R00420, EC 5.1.3.14). Catalysed by UDP-N-acetylglucosamine 2-epimerase (non-hydrolysing): wecB (JW907_09085).
* N-Acetyl-D-glucosamine 6-phosphate => D-Glucosamine 6-phosphate. N-Acetyl-D-glucosamine 6-phosphate + H2O <=> D-Glucosamine 6-phosphate + Acetate (R02059, EC 3.5.1.25). Catalysed by N-acetylglucosamine-6-phosphate deacetylase: nagA (JW907_09380).
* N-Acetylmuramic acid 6-phosphate <=> N-Acetyl-D-glucosamine 6-phosphate. (R)-Lactate + N-Acetyl-D-glucosamine 6-phosphate <=> N-Acetylmuramic acid 6-phosphate + H2O (R08555, EC 4.2.1.126). Catalysed by N-acetylmuramic acid 6-phosphate etherase: murQ (JW907_07350).
* alpha-D-Glucose 6-phosphate <=> beta-D-Fructose 6-phosphate (R02740, EC 5.3.1.9). Catalysed by glucose-6-phosphate isomerase: JW907_01345.
* alpha-D-Glucose 6-phosphate <=> D-Fructose 6-phosphate (R13199, EC 5.3.1.9). Catalysed by glucose-6-phosphate isomerase: JW907_01345.
* D-Glucose 1-phosphate => dTDP-glucose. dTTP + D-Glucose 1-phosphate <=> Diphosphate + dTDP-glucose (R02328, EC 2.7.7.24). Catalysed by glucose-1-phosphate thymidylyltransferase: rfbA (JW907_07865).

The pathway described above: Amino sugar and nucleotide sugar metabolism - Thermosynechococcus sp. TA-1
KEGG pathway they00520
Class: Metabolism > Glycan biosynthesis and metabolism

Modules complete in this genome:
* UDP-Glc biosynthesis, Glc => UDP-Glc (M00549)
* UDP-GlcNAc biosynthesis, prokaryotes, Fru-6P => UDP-GlcNAc (M00909)
* UDP-MurNAc biosynthesis, Fru-6P => UDP-MurNAc (M00995)
* UDP-GlcA/GalA biosynthesis, UDP-Glc => UDP-GlcA => UDP-GalA (M00999)
